Glyoxylate and dicarboxylate metabolism - Lactobacillus acidophilus NCFM
KEGG pathway lac00630
Organism: Lactobacillus acidophilus NCFM (Prokaryotes > Bacteria > Bacilli > Lactobacillus)
Derived from the reference map by orthology, which does not show that the pathway is active here.
Class: Metabolism > Carbohydrate metabolism

Reactions:
  Acetyl-CoA => Acetoacetyl-CoA. 2 Acetyl-CoA <=> CoA + Acetoacetyl-CoA (R00238, EC 2.3.1.9). Catalysed by acetyl-CoA C-acetyltransferase: thil (LBA0626).
  Glycine => L-Serine. 5,10-Methylenetetrahydrofolate + Glycine + H2O <=> Tetrahydrofolate + L-Serine (R00945, EC 2.1.2.1). Catalysed by glycine hydroxymethyltransferase: glyA (LBA0261).
  Oxalyl-CoA => Formyl-CoA. Oxalyl-CoA <=> Formyl-CoA + CO2 (R01908, EC 4.1.1.8). Catalysed by oxalyl-CoA decarboxylase: LBA0396.
  Formyl-CoA => Oxalyl-CoA + Formate. Formyl-CoA + Oxalate <=> Formate + Oxalyl-CoA (R07290, EC 2.8.3.16). Catalysed by formyl-CoA transferase: LBA0395.
  L-Glutamate => L-Glutamine. ATP + L-Glutamate + Ammonia <=> ADP + Orthophosphate + L-Glutamine (R00253, EC 6.3.1.2). Catalysed by glutamine synthetase: glnA (LBA1501).
  D-Glycerate => 2-Phospho-D-glycerate. D-Glycerate + ATP <=> 2-Phospho-D-glycerate + ADP (R08572, EC 2.7.1.165). Catalysed by glycerate 2-kinase: LBA0723.
